HT29 (SysBioChalmers/EnzymeConstrained_humanModels): Fatty acid biosynthesis
Organism: Homo sapiens
43 reactions and 13 genes.

1. HMR_0709, EC 3.1.2.2, 3.1.2.22
   H2O + palmitoyl-CoA -> CoA + H+ + palmitate  (peroxisome)
   Genes: ACOT7 or ACOT2 or PPT1 or ACOT1 or PPT2 or EGFL8
   Evidence: PMID 10092594, 6151837

2. HMR_2172, EC 3.1.2.14, 3.1.2.21
   dodecanoyl-[ACP] + H2O -> [ACP] + H+ + lauric acid  (cytosol)
   Genes: FASN

3. HMR_2150, EC 2.3.1.85
   [ACP] + acetyl-CoA -> acetyl-[ACP] + CoA  (cytosol)
   Genes: FASN
   Evidence: PMID 11750882, 4452359, 6137188, 7567999, 7834997, 8962082

4. HMR_2151, EC 2.3.1.85, 2.3.1.39
   [ACP] + malonyl-CoA -> CoA + malonyl-[ACP]  (cytosol)
   Genes: MCAT or FASN
   Evidence: PMID 11750882, 12882974, 4452359, 6137188, 7567999, 7834997, 8962082

5. 3-Oxoacyl-Acp Synthase, Mitochondrial Polyunsaturated Fatty Acid Biosynthesis, EC 2.3.1.85
   H+ + hexadecanoyl-[ACP] + malonyl-[ACP] -> [ACP] + CO2 + 3-Oxostearoyl-ACP  (cytosol)
   Genes: OXSM
   Evidence: PMID 11750882, 4452359, 6137188, 7567999, 7834997, 8962082

6. Fatty Acid Synthase Polyunsaturated Fatty Acid Biosynthesis, EC 2.3.1.85
   H+ + NADPH + 3-Oxostearoyl-ACP -> NADP+ + 3-Hydroxystearoyl-ACP  (cytosol)
   Genes: FASN
   Evidence: PMID 11750882, 4452359, 6137188, 7567999, 7834997, 8962082

7. Fatty Acid Synthase Polyunsaturated Fatty Acid Biosynthesis, EC 2.3.1.85
   3-Hydroxystearoyl-ACP -> H2O + (2E)-Octadecenoyl-ACP  (cytosol)
   Genes: FASN
   Evidence: PMID 7567999

8. Fatty Acid Synthase Polyunsaturated Fatty Acid Biosynthesis, EC 2.3.1.85
   H+ + NADPH + (2E)-Octadecenoyl-ACP -> NADP+ + Stearoyl-ACP  (cytosol)
   Genes: FASN
   Evidence: PMID 7567999

9. HMR_2177, EC 3.1.2.14, 2.3.1.85
   H2O + tetradecanoyl-[ACP] -> [ACP] + H+ + myristic acid  (cytosol)
   Genes: FASN

10. HMR_2182, EC 3.1.2.14, 2.3.1.85
   H2O + hexadecanoyl-[ACP] -> [ACP] + H+ + palmitate  (cytosol)
   Genes: FASN
   Evidence: PMID 7567999

11. HMR_2248, EC 3.1.2.14, 2.3.1.85
   H2O + tridecanoyl-[ACP] -> [ACP] + H+ + tridecylic acid  (cytosol)
   Genes: FASN

12. HMR_2253, EC 3.1.2.14, 2.3.1.85
   H2O + pentadecanoyl-[ACP] -> [ACP] + H+ + pentadecylic acid  (cytosol)
   Genes: FASN

13. HMR_2258, EC 3.1.2.14, 2.3.1.85
   H2O + heptadecanoyl-[ACP] -> [ACP] + H+ + margaric acid  (cytosol)
   Genes: FASN

14. Palmitoyl Coenzyme A Desaturase (N-C16:0CoA -> N-C16:1CoA), EC 1.14.19.1
   H+ + NADH + O2 + palmitoyl-CoA -> 2 H2O + NAD+ + palmitoleoyl-CoA  (cytosol)
   Genes: SCD
   Evidence: PMID 14967823

15. RE3241, EC 2.3.1.16
   H+ + malonyl-CoA + palmitoleoyl-CoA -> CO2 + CoA + 3-Oxo-Cis-9-Octadecenoyl Coenzyme A  (cytosol)
   Genes: ELOVL6
   Evidence: PMID 10970790

16. Stearoyl Coenzyme A Desaturase (N-C18:0CoA -> N-C18:1CoA), EC 1.14.19.1
   H+ + NADH + O2 + stearoyl-CoA -> 2 H2O + NAD+ + oleoyl-CoA  (cytosol)
   Genes: SCD
   Evidence: PMID 14967823

17. Stearoyl Coenzyme A Desaturase (N-C18:0CoA -> N-C18:1CoA), EC 1.14.19.1
   H+ + NADH + O2 + stearoyl-CoA -> 2 H2O + NAD+ + 11-Octadecenoyl Coenzyme A  (cytosol)
   Genes: SCD
   Evidence: PMID 14967823

18. Stearoyl Coenzyme A Desaturase (N-C18:0CoA -> N-C18:1CoA), EC 1.14.19.1
   H+ + NADH + O2 + stearoyl-CoA -> (2E)-octadecenoyl-CoA + 2 H2O + NAD+  (cytosol)
   Genes: SCD
   Evidence: PMID 14967823

19. Fatty Acyl Coenzyme A Desaturase (N-C18:2CoA -> N-C18:3CoA), EC 1.14.99.25
   H+ + linoleoyl-CoA + NADH + O2 -> gamma-linolenoyl-CoA + 2 H2O + NAD+  (cytosol)
   Genes: FADS1

20. Fatty-Acyl Coenzyme A Elongation (N-C18:3CoA), EC 2.3.1.86
   gamma-linolenoyl-CoA + 5 H+ + malonyl-CoA + 4 NADPH + O2 -> CO2 + CoA + dihomo-gamma-linolenoyl-CoA + 3 H2O + 4 NADP+  (cytosol)
   Genes: ELOVL6
   Evidence: PMID 11138005, 15189125

21. Fatty Acyl Coenzyme A Desaturase (N-C20:3CoA -> N-C20:4CoA), EC 1.14.19.1
   dihomo-gamma-linolenoyl-CoA + H+ + NADH + O2 -> arachidonyl-CoA + 2 H2O + NAD+  (cytosol)
   Genes: FADS1

22. Fatty-Acyl Coenzyme A Elongation (N-C20:4CoA), EC 2.3.1.86
   arachidonyl-CoA + 5 H+ + malonyl-CoA + 4 NADPH + O2 -> (7Z,10Z,13Z,16Z)-docosatetraenoyl-CoA + CO2 + CoA + 3 H2O + 4 NADP+  (cytosol)
   Genes: ELOVL6
   Evidence: PMID 11138005, 15189125

23. Fatty-Acyl Coenzyme A Elongation (N-C20:4CoA), EC 2.3.1.86
   (6Z,9Z,12Z,15Z)-octadecatetraenoyl-CoA + 5 H+ + malonyl-CoA + 4 NADPH + O2 -> (8Z,11Z,14Z,17Z)-eicosatetraenoyl-CoA + CO2 + CoA + 3 H2O + 4 NADP+  (cytosol)
   Genes: ELOVL6
   Evidence: PMID 11138005, 15189125

24. Fatty Acyl Coenzyme A Desaturase (N-C20:4CoA -> N-C20:5CoA), EC 1.14.19.1
   (8Z,11Z,14Z,17Z)-eicosatetraenoyl-CoA + H+ + NADH + O2 -> (5Z,8Z,11Z,14Z,17Z)-eicosapentaenoyl-CoA + 2 H2O + NAD+  (cytosol)
   Genes: FADS1

25. Fatty-Acyl Coenzyme A Elongation (N-C20:5CoA), EC 2.3.1.86
   (5Z,8Z,11Z,14Z,17Z)-eicosapentaenoyl-CoA + 5 H+ + malonyl-CoA + 4 NADPH + O2 -> (7Z,10Z,13Z,16Z,19Z)-docosapentaenoyl-CoA + CO2 + CoA + 3 H2O + 4 NADP+  (cytosol)
   Genes: ELOVL6
   Evidence: PMID 11138005, 15189125

26. Fatty Acyl Coenzyme A Synthase (N-C8:0CoA), Lumped Reaction, EC 2.3.1.86
   acetyl-CoA + 9 H+ + 3 malonyl-CoA + 6 NADPH -> 3 CO2 + 3 CoA + 3 H2O + 6 NADP+ + octanoyl-CoA  (cytosol)
   Genes: FASN
   Evidence: PMID 11756679, 15507492, 2669958

27. (3R)-3-Hydroxytetradecanoyl-[Acyl-Carrier-Protein]:NADP+ Oxidoreductase Fatty Acid Biosynthesis, EC 2.3.1.85
   HMA + NADP+ -> 3-oxotetradecanoyl-[ACP] + H+ + NADPH  (cytosol)
   Genes: FASN
   Evidence: PMID 11750882, 4452359, 6137188, 7567999, 7834997, 8962082

28. RE3241, EC 2.3.1.16
   H+ + malonyl-CoA + palmitoleoyl-CoA -> CO2 + CoA + 3-Oxo-Cis-9-Octadecenoyl Coenzyme A  (endoplasmic reticulum)
   Genes: ELOVL1 or ELOVL6
   Evidence: PMID 10970790

29. RE3242, EC 4.2.1.17
   H+ + NADPH + 3-Oxo-Cis-9-Octadecenoyl Coenzyme A <-> NADP+ + 3(S)-Hydroxy-Cis-9-Octadecenoyl Coenzyme A  (endoplasmic reticulum)
   Genes: ELOVL1
   Evidence: PMID 10970790

30. RE3243, EC 4.2.1.17
   3(S)-Hydroxy-Cis-9-Octadecenoyl Coenzyme A <-> H2O + Trans,Cis-2,9-Octadecadienoyl Coenzyme A  (endoplasmic reticulum)
   Genes: ELOVL1
   Evidence: PMID 10970790, 11567032, 2114179

31. RE3244
   H+ + NADPH + Trans,Cis-2,9-Octadecadienoyl Coenzyme A <-> NADP+ + oleoyl-CoA  (endoplasmic reticulum)
   Genes: ELOVL1
   Evidence: PMID 10970790

32. RE3224
   H+ + malonyl-CoA + oleoyl-CoA -> CO2 + CoA + 3-oxo-11-cis-eicosenoyl-CoA  (endoplasmic reticulum)
   Genes: ELOVL1 or ELOVL6
   Evidence: PMID 10970790

33. RE3227
   H+ + NADPH + 3-oxo-11-cis-eicosenoyl-CoA <-> NADP+ + 3(S)-hydroxy-11-cis-eicosenoyl-CoA  (endoplasmic reticulum)
   Genes: ELOVL1
   Evidence: PMID 10970790

34. RE3228
   3(S)-hydroxy-11-cis-eicosenoyl-CoA <-> H2O + trans,cis-2,11-eicosadienoyl-CoA  (endoplasmic reticulum)
   Genes: ELOVL1
   Evidence: PMID 10970790

35. RE3229
   H+ + NADPH + trans,cis-2,11-eicosadienoyl-CoA <-> (11Z)-eicosenoyl-CoA + NADP+  (endoplasmic reticulum)
   Genes: ELOVL1
   Evidence: PMID 10970790

36. RE3225
   (11Z)-eicosenoyl-CoA + H+ + malonyl-CoA -> CO2 + CoA + 3-oxo-13cis-docosenoyl-CoA  (endoplasmic reticulum)
   Genes: ELOVL1 or ELOVL6
   Evidence: PMID 10970790

37. RE3230
   H+ + NADPH + 3-oxo-13cis-docosenoyl-CoA <-> NADP+ + 3(S)-hydroxy-13-cis-docosenoyl-CoA  (endoplasmic reticulum)
   Genes: ELOVL1
   Evidence: PMID 10970790

38. RE3231
   3(S)-hydroxy-13-cis-docosenoyl-CoA <-> H2O + trans,cis-2,13-docosadienoyl-CoA  (endoplasmic reticulum)
   Genes: ELOVL1
   Evidence: PMID 10970790

39. RE3232
   H+ + NADPH + trans,cis-2,13-docosadienoyl-CoA <-> (13Z)-docosenoyl-CoA + NADP+  (endoplasmic reticulum)
   Genes: ELOVL1
   Evidence: PMID 10970790

40. RE3226
   (13Z)-docosenoyl-CoA + H+ + malonyl-CoA -> CO2 + CoA + 3-oxo-cis-15-tetracosaenoyl-CoA  (endoplasmic reticulum)
   Genes: ELOVL1 or ELOVL6
   Evidence: PMID 10970790

41. RE3234, EC 1.1.1.35
   H+ + NADPH + 3-oxo-cis-15-tetracosaenoyl-CoA <-> NADP+ + 3(S)-hydroxy-cis-15-tetracosaenoyl-CoA  (endoplasmic reticulum)
   Genes: ELOVL1
   Evidence: PMID 10970790

42. RE3235, EC 1.1.1.35
   3(S)-hydroxy-cis-15-tetracosaenoyl-CoA <-> H2O + trans,cis-2,15-tetracosadienoyl-CoA  (endoplasmic reticulum)
   Genes: ELOVL1
   Evidence: PMID 10970790

43. RE3236
   H+ + NADPH + trans,cis-2,15-tetracosadienoyl-CoA <-> (15Z)-tetracosenoyl-CoA + NADP+  (endoplasmic reticulum)
   Genes: ELOVL1
   Evidence: PMID 10970790

Genes: ACOT7, ACOT2, PPT1, ACOT1, PPT2, EGFL8, FASN, MCAT, SCD, FADS1, ELOVL6, OXSM, ELOVL1